Vitamin B6 metabolism in Symbiobacterium thermophilum (strain T / IAM 14863)
Subsystem of Path2Models BMID000000140918, a genome-scale metabolic model of Symbiobacterium thermophilum (strain T / IAM 14863). It holds 14 reactions and 8 genes.
The model assigns no subsystems; reactions are grouped by the KEGG pathway of their KEGG reaction, so a group may be only a fragment of its pathway. Arrows are two-way because the pipeline did not curate directions.

1. ATP:pyridoxal 5'-phosphotransferase, EC 2.7.1.35
   H(+) + pyridoxamine 5'-phosphate(1-) + ADP ⇌ ATP + pyridoxaminium(1+)  (intracellular)
   Genes: STH2862
   KEGG R02493

2. pyridoxamine-5'-phosphate phosphohydrolase, EC 3.1.3.74
   H2O + pyridoxamine 5'-phosphate(1-) ⇌ pyridoxaminium(1+) + phosphate  (intracellular)
   Genes: STH2862
   KEGG R02494

3. ATP:pyridoxine 5'-phosphotransferase, EC 2.7.1.-, 2.7.1.35
   H(+) + pyridoxine 5'-phosphate(2-) + ADP ⇌ ATP + pyridoxine  (intracellular)
   Genes: STH2862
   KEGG R01909

4. pyridoxine-5'-phosphate phosphohydrolase, EC 3.1.3.74
   H2O + pyridoxine 5'-phosphate(2-) ⇌ pyridoxine + phosphate  (intracellular)
   Genes: STH2862
   KEGG R01911

5. R07406, EC 1.1.1.262
   2 H(+) + (2S)-2-amino-3-oxo-4-(phosphonatooxy)butanoate ⇌ 3-ammonio-2-oxopropyl phosphate(1-) + CO(2)  (intracellular)
   KEGG R07406

6. pyridoxine 5'-phosphate synthase, EC 2.6.99.2
   H(+) + 2 H2O + pyridoxine 5'-phosphate(2-) + phosphate ⇌ 3-ammonio-2-oxopropyl phosphate(1-) + 1-deoxy-D-xylulose 5-phosphate(2-)  (intracellular)
   KEGG R05838

7. Pyridoxine 5-phosphate:oxygen oxidoreductase, EC 1.4.3.5
   dioxygen + pyridoxine 5'-phosphate(2-) ⇌ pyridoxal 5'-phosphate + hydrogen peroxide  (intracellular)
   KEGG R00278

8. ATP:pyridoxal 5'-phosphotransferase, EC 2.7.1.35
   H(+) + pyridoxal 5'-phosphate + ADP ⇌ ATP + pyridoxal  (intracellular)
   Genes: STH2862
   KEGG R00174

9. pyridoxal-5'-phosphate phosphohydrolase, EC 3.1.3.74
   pyridoxal + phosphate ⇌ pyridoxal 5'-phosphate + H2O  (intracellular)
   Genes: STH2862
   KEGG R00173

10. O-Phospho-4-hydroxy-L-threonine phospho-lyase (adding water), EC 4.2.3.1
   H2O + 4-(phosphonooxy)-L-threonine ⇌ 4-hydroxy-L-threonine + phosphate  (intracellular)
   Genes: STH2557
   KEGG R05086

11. NAD-dependent threonine 4-phosphate dehydrogenase, EC 1.1.1.262
   2 H(+) + NADH(2-) + (2S)-2-amino-3-oxo-4-(phosphonatooxy)butanoate ⇌ 4-(phosphonooxy)-L-threonine + NAD(+)  (intracellular)
   Genes: STH2235 or STH2236 or STH2300 or MetaCyc_GJMM_2375_MONOMER
   KEGG R05681

12. 4-phospho-D-erythronate:NAD+ 2-oxidoreductase, EC 1.1.1.290
   H(+) + NADH(2-) + (R)-3-hydroxy-2-oxo-4-(phosphonatoooxy)butanoate ⇌ 4-O-phosphonato-D-erythronate(3-) + NAD(+)  (intracellular)
   Genes: MetaCyc_GJMM_9_MONOMER
   KEGG R04210

13. D-erythrose 4-phosphate:NAD+ oxidoreductase, EC 1.2.1.72
   H2O + D-erythrose 4-phosphate(2-) + NAD(+) ⇌ 2 H(+) + NADH(2-) + 4-O-phosphonato-D-erythronate(3-)  (intracellular)
   Genes: MetaCyc_GJMM_1714_MONOMER
   KEGG R01825

14. O-Phospho-4-hydroxy-L-threonine:2-oxoglutarate aminotransferase, EC 2.6.1.52
   2-oxoglutarate + 4-(phosphonooxy)-L-threonine ⇌ (R)-3-hydroxy-2-oxo-4-(phosphonatoooxy)butanoate + L-glutamate  (intracellular)
   KEGG R05085

Genes: STH2862, STH2557, STH2235, STH2236, STH2300, MetaCyc_GJMM_2375_MONOMER, MetaCyc_GJMM_9_MONOMER, MetaCyc_GJMM_1714_MONOMER